Neuro SBML fbc format (chaplenf/microBiome-v2.1): D-Alanine metabolism
Organism: an organism or community that the file does not name
3 reactions and 3 genes.
The model file names no subsystems; reactions are grouped by the subsystem or pathway that their identifiers have in BiGG, VMH, KEGG or MetaCyc, so a group may be only a fragment of its pathway.

- L-Alanine <=> D-Alanine in the cytosol. L-Alanine racemase (EC 5.1.1.1), encoded by peg__SBML_DOT__1357.
- ATP + 2 D-Alanine => ADP + Phosphate + H+ + Ala-Ala in the cytosol. D-AlanineD-Alanine ligase (ADP-forming) (EC 6.3.2.4), encoded by peg__SBML_DOT__966.
- 2-Oxoglutarate + D-Alanine <=> Pyruvate + D-Glutamate in the cytosol. D-Alanine:2-oxoglutarate aminotransferase (EC 2.6.1.21), encoded by peg__SBML_DOT__1426.